Nitrogen metabolism in Escherichia coli (genome 562.46742)
Subsystem of BiGGr 562_46742, a genome-scale metabolic model of Escherichia coli (genome 562.46742). It holds 14 reactions and 12 genes.
The model file names no subsystems; reactions are grouped by the subsystem or pathway that their identifiers have in BiGG, VMH, KEGG or MetaCyc, so a group may be only a fragment of its pathway.

- CO2 + H2O <-> hydron + hydrogencarbonate in the cytosol. HCO3 equilibration reaction, encoded by JKJIHJFK_04635 or JKJIHJFK_04376.
- cyanate + 3 hydron + hydrogencarbonate -> 2 CO2 + ammonium in the cytosol. Cyanate aminohydrolase (EC 4.2.1.104), encoded by JKJIHJFK_04375.
- H2O + 2 hydron + (-)-ureidoglycolate -> CO2 + glyoxylate + 2 ammonium in the cytosol. Ureidoglycolate hydrolase (EC 3.5.1.116, 3.5.3.19), encoded by JKJIHJFK_04202.
- ATP(4-) + CO2 + ammonium <-> ADP(3-) + carbamoyl phosphate(2-) + 2 hydron in the cytosol. Carbamate kinase (EC 2.7.2.2), encoded by JKJIHJFK_04186.
- hydron + NADH(2-) + 2 nitric oxide -> H2O + dinitrogen oxide + NAD(1-) in the cytosol. NADH:flavorubredoxin oxidoreductase (EC 1.7.1.14), encoded by JKJIHJFK_01123 and JKJIHJFK_01124.
- allantoate + H2O + 2 hydron -> CO2 + ammonium + (S)-2-ureidoglycine zwitterion in the cytosol. Allantoate amidinohydrolase, encoded by JKJIHJFK_04191.
- H2O + (S)-2-ureidoglycine zwitterion -> ammonium + (-)-ureidoglycolate in the cytosol. ureidoglycine aminohydrolase, encoded by JKJIHJFK_04192.
- 1-(5-hydroxy-2-oxo-2,3-dihydroimidazol-4-yl)urea + H2O -> allantoate + hydron in the cytosol. allantoinase (EC 3.5.2.5), encoded by JKJIHJFK_04196.
- NADPH(4-) + 2 nitric oxide + 2 dioxygen -> hydron + NADP(3-) + 2 nitrate in the cytosol. nitric oxide dioxygenase (EC 1.14.12.17), encoded by JKJIHJFK_01281.
- NADH(2-) + 2 nitric oxide + 2 dioxygen -> hydron + NAD(1-) + 2 nitrate in the cytosol. nitric oxide dioxygenase (EC 1.14.12.17), encoded by JKJIHJFK_01281.
- oxalurate + phosphate -> carbamoyl phosphate(2-) + oxamate in the cytosol. oxamate transcarbamoylase (EC 2.1.3.5), no gene assigned.
- dopaminium(1+) + H2O + dioxygen -> 3,4-dihydroxyphenylacetaldehyde + hydrogen peroxide + ammonium in the periplasm. 4-(2-Aminoethyl)-1,2-benzenediol:oxygen oxidoreductase(deaminating)(flavin-containing) (EC 1.4.3.21, 1.4.3.4, 1.4.9.2), encoded by GAP.
- H2O + dioxygen + tyraminium -> (4-hydroxyphenyl)acetaldehyde + hydrogen peroxide + ammonium in the periplasm. Tyramine:oxygen oxidoreductase(deaminating)(flavin-containing) (periplasm) (EC 1.4.3.21, 1.4.3.22, 1.4.3.4), encoded by GAP.
- H2O + dioxygen + 2-phenylethanaminium -> hydrogen peroxide + ammonium + phenylacetaldehyde in the periplasm. Phenethylamine oxidase (EC 1.4.3.21, 1.4.3.22, 1.4.3.4), encoded by GAP.

Genes: JKJIHJFK_04635, JKJIHJFK_04376, JKJIHJFK_04196, JKJIHJFK_04375, JKJIHJFK_04202, JKJIHJFK_04186, JKJIHJFK_01281, JKJIHJFK_01123, JKJIHJFK_01124, JKJIHJFK_04191, JKJIHJFK_04192, GAP